One subsystem of Mada106 (Talon-Jost/SynCom), a genome-scale metabolic model of an organism or community that the file does not name: 12 reactions and 13 genes.

reaction | equation | compartment | EC | gene rule | PMID
(S)-malate:NAD+ oxidoreductase | NAD + L-Malate ⇌ H+ + NADH + Oxaloacetate | cytosol | 1.1.1.37 | gnl_DSMZ_unitig_0_quiver_consensus_2414239_2415225 | -
(S)-2-Methyl-3-oxopropanoyl-CoA:pyruvate carboxyltransferase | Pyruvate + D-methylmalonyl-CoA ⇌ Oxaloacetate + Propionyl-CoA | cytosol | 2.1.3.1 | gnl_DSMZ_unitig_0_quiver_consensus_1899236_1900618 or gnl_DSMZ_unitig_0_quiver_consensus_2312037_2313608 or gnl_DSMZ_unitig_0_quiver_consensus_2327750_2326266 or gnl_DSMZ_unitig_0_quiver_consensus_508565_511753 | -
Propanoyl-CoA: succinate CoA-transferase | Succinate + Propionyl-CoA ⇌ Succinyl-CoA + Propionate | cytosol | 2.8.3.27 | gnl_DSMZ_unitig_0_quiver_consensus_1289313_1287808 | -
(R)-Methylmalonyl-CoA CoA-carbonylmutase | L-methylmalonyl-CoA ⇌ Succinyl-CoA | cytosol | 5.4.99.2 | gnl_DSMZ_unitig_0_quiver_consensus_565226_567007 and (gnl_DSMZ_unitig_0_quiver_consensus_567052_569223 or gnl_DSMZ_unitig_0_quiver_consensus_844234_846168) | -
(S)-malate hydro-lyase (fumarate-forming) | L-Malate ⇌ H2O + Fumarate | cytosol | 4.2.1.2 | gnl_DSMZ_unitig_0_quiver_consensus_3036938_3035538 | -
fumarate reductase | Fumarate + Menaquinol 8 → Succinate + Menaquinone 8 | cytosol | 1.3.5.1 | gnl_DSMZ_unitig_0_quiver_consensus_2559873_2559301 and (gnl_DSMZ_unitig_0_quiver_consensus_2561822_2559876 or gnl_DSMZ_unitig_0_quiver_consensus_2628142_2626586) | -
fumarate reductase complex (i.e. FRD, involved in anaerobic respiration, repressed in aerobic respiration) | Succinate + Ubiquinone-8 → Fumarate + Ubiquinol-8 | cytosol | 1.3.5.1 | gnl_DSMZ_unitig_0_quiver_consensus_2561822_2559876 or gnl_DSMZ_unitig_0_quiver_consensus_2628142_2626586 | -
fumarate reductase | Fumarate + 2-Demethylmenaquinol 8 → Succinate + 2-Demethylmenaquinone 8 | cytosol | 1.3.5.1 | gnl_DSMZ_unitig_0_quiver_consensus_2559873_2559301 and (gnl_DSMZ_unitig_0_quiver_consensus_2561822_2559876 or gnl_DSMZ_unitig_0_quiver_consensus_2628142_2626586) | -
Succinic dehydrogenase | Succinate + Ubiquinone-6 → Fumarate + Ubiquinol-6 | cytosol | 1.3.5.1 | gnl_DSMZ_unitig_0_quiver_consensus_2561822_2559876 or gnl_DSMZ_unitig_0_quiver_consensus_2628142_2626586 | -
succinate dehydrogenase (menaquinol 7:0 proton) | Fumarate [cytosol] + mql7 [extracellular space] ⇌ Succinate [cytosol] + Menaquinone 7 [extracellular space] | several | 1.3.5.1 | gnl_DSMZ_unitig_0_quiver_consensus_2559873_2559301 and (gnl_DSMZ_unitig_0_quiver_consensus_2561822_2559876 or gnl_DSMZ_unitig_0_quiver_consensus_2628142_2626586) | -
succinate dehydrogenase (methylmenaquinol 7: 0proton) | Fumarate [cytosol] + methymenaquinol 7 [extracellular space] → Succinate [cytosol] + methylmenaquinone 7 [extracellular space] | several | 1.3.5.1 | gnl_DSMZ_unitig_0_quiver_consensus_2559873_2559301 and (gnl_DSMZ_unitig_0_quiver_consensus_2561822_2559876 or gnl_DSMZ_unitig_0_quiver_consensus_2628142_2626586) | -
Methylmalonyl-CoA epimerase | L-methylmalonyl-CoA ⇌ D-methylmalonyl-CoA | cytosol | 5.1.99.1 | - | -

Genes: gnl_DSMZ_unitig_0_quiver_consensus_2414239_2415225, gnl_DSMZ_unitig_0_quiver_consensus_565226_567007, gnl_DSMZ_unitig_0_quiver_consensus_567052_569223, gnl_DSMZ_unitig_0_quiver_consensus_844234_846168, gnl_DSMZ_unitig_0_quiver_consensus_1899236_1900618, gnl_DSMZ_unitig_0_quiver_consensus_2312037_2313608, gnl_DSMZ_unitig_0_quiver_consensus_2327750_2326266, gnl_DSMZ_unitig_0_quiver_consensus_508565_511753, gnl_DSMZ_unitig_0_quiver_consensus_3036938_3035538, gnl_DSMZ_unitig_0_quiver_consensus_2559873_2559301, gnl_DSMZ_unitig_0_quiver_consensus_2561822_2559876, gnl_DSMZ_unitig_0_quiver_consensus_2628142_2626586, gnl_DSMZ_unitig_0_quiver_consensus_1289313_1287808

Subsystem: pyruvate fermentation to propanoate I